Glycine and Serine Metabolism in an organism or community that the file does not name
Subsystem of iCHO2441 (HamedRst/GEM-engine), a genome-scale metabolic model of an organism or community that the file does not name. It holds 5 reactions and 5 genes.
The model file names no subsystems; reactions are grouped by the subsystem or pathway that their identifiers have in BiGG, VMH, KEGG or MetaCyc, so a group may be only a fragment of its pathway.

1. glycerate kinase, EC 2.7.1.165, 2.7.1.31
   ATP(4-) + D-glycerate → H+ + ADP(3-) + D-Glycerate 2-phosphate  (cytosol)
   Genes: 100766079

2. phosphoglycerate dehydrogenase, EC 1.1.1.95
   NAD(1-) + 3-Phospho-D-glycerate → H+ + NADH(2-) + 3-phosphonatooxypyruvate(3-)  (cytosol)
   Genes: 100774394

3. phosphoserine transaminase, EC 2.6.1.52
   L-glutamate(1-) + 3-phosphonatooxypyruvate(3-) → 2-Oxoglutarate + O-Phospho-L-serine  (cytosol)
   Genes: 100760751

4. phosphoserine phosphatase (L-serine), EC 3.1.3.3
   H2O + O-Phospho-L-serine → phosphate + L-serine  (cytosol)
   Genes: 100755202

5. glycine hydroxymethyltransferase, reversible, EC 2.1.2.1
   5,6,7,8-Tetrahydrofolate + L-serine ⇌ H2O + Glycine + 5,10-Methylenetetrahydrofolate  (cytosol)
   Genes: 100773080